One subsystem of 213.62 (emmamglass/Bacterial_Pathogens_GENRE_Database), a genome-scale metabolic model of Helicobacter cinaedi: 41 reactions.
The model file names no subsystems; reactions are grouped by the subsystem or pathway that their identifiers have in BiGG, VMH, KEGG or MetaCyc, so a group may be only a fragment of its pathway.

reaction | equation | compartment | EC | gene rule | PMID
calcium transport in/out via proton antiporter | Ca2+ [extracellular] + H+ [extracellular] <=> Ca2+ [cytosol] + H+ [cytosol] | several | 2.A.19.-.- | - | -
Mitochondrial thiamine pyrophosphate carrier 1 | TPP [extracellular] <=> TPP [cytosol] | several | - | - | -
rxn11081 | Cytidine [cytosol] => Cystine [extracellular] + H+ [extracellular] | several | - | - | -
L-cystine:proton symport | H+ [extracellular] + Cystine [extracellular] <=> H+ [cytosol] + Cystine [cytosol] | several | - | - | -
magnesium (Mg+2) transport in/out via proton antiport (periplasm) | Mg [extracellular] + 2 H+ [extracellular] <=> 2 H+ [cytosol] + Mg [cytosol] | several | - | - | -
fatty acid peroxisomal transport | hexacosanoate [extracellular] <=> hexacosanoate [cytosol] | several | - | - | -
Transport of dethiobiotin, mitochondrial | Dethiobiotin [extracellular] <=> Dethiobiotin [cytosol] | several | - | - | -
Co(III) Reductase: S. oneidensis | mql7 [extracellular] + 2 Co3+ [extracellular] <=> Menaquinone 7 [cytosol] + 2 H+ [cytosol] + 2 Co2+ [cytosol] | several | - | - | -
cobalt (Co+2) transport via diffusion (extracellular to periplasm) | Co2+ [extracellular] <=> Co2+ [cytosol] | several | - | - | -
Sulfite Reductase (menaquinone) | Sulfite [extracellular] + H+ [extracellular] + 3 mql7 [extracellular] <=> 3 H2O [cytosol] + H+ [cytosol] + H2S [cytosol] + 3 Menaquinone 7 [cytosol] | several | - | - | -
Light_rxn_2 | 3 Phosphate [extracellular] + 3 ADP [cytosol] + 14 H+ [extracellular] <=> 3 H2O [cytosol] + 3 ATP [cytosol] + 11 H+ [cytosol] | several | - | - | -
ADP:ATP exchange | Phosphate [extracellular] <=> ATP [cytosol] + ADP [cytosol] + Phosphate [cytosol] | several | - | - | -
Cotransport of L-histidine and H+ | 2 H+ [extracellular] + 2 L-Histidine [extracellular] <=> 2 H+ [cytosol] + 2 L-Histidine [cytosol] | several | - | - | -
Chloride/Proton Antiport | 2 Cl- [extracellular] + H+ [extracellular] <=> H+ [cytosol] + 2 Cl- [cytosol] | several | - | - | -
glycerophoglycerol transport via diffusion (extracellular to periplasm) | Glycerophosphoglycerol [extracellular] <=> Glycerophosphoglycerol [cytosol] | several | - | - | -
electrogenic potassium:proton antiport | 2 H+ [extracellular] + K+ [extracellular] <=> 2 H+ [cytosol] + K+ [cytosol] | several | - | - | -
ATP-dependent permease AUS1 | Episterol [extracellular] <=> Episterol [cytosol] | several | - | - | -
manganese transport in via proton symport | Mn2+ [extracellular] + H+ [extracellular] <=> Mn2+ [cytosol] + H+ [cytosol] | several | 2.A.55.-.- | - | -
sulfate transport exchange via proton symport | H+ [extracellular] + Sulfite [extracellular] <=> H+ [cytosol] + Sulfite [cytosol] | several | - | - | -
Trans-Rxnbwi-115401.Ce.Maizeexp.Oh_Oh | H2O [extracellular] <=> H2O [cytosol] | several | - | - | -
Nadh Transport, Glyoxysome | H+ [extracellular] <=> NADH [cytosol] + H+ [cytosol] | several | - | - | -
Cotransport of L-phenylalanine and H+ | 2 L-Phenylalanine [extracellular] + 2 H+ [extracellular] <=> 2 L-Phenylalanine [cytosol] + 2 H+ [cytosol] | several | - | - | -
Trans-Rxnbwi-115637.Ce.Maizeexp.Thr_Thr | H+ [extracellular] + L-Threonine [extracellular] <=> H+ [cytosol] + L-Threonine [cytosol] | several | - | - | -
L-Valine Transport In Via Sodium Symport | L-Valine [extracellular] + Na+ [extracellular] <=> L-Valine [cytosol] + Na+ [cytosol] | several | - | - | -
D-Glucose Transport Via Pep:Pyr Pts | D-Glucose [extracellular] + Phosphoenolpyruvate [cytosol] => Pyruvate [cytosol] + D-glucose-6-phosphate [cytosol] | several | - | - | -
sodium independent glutamine/arginine exchange | L-Arginine [extracellular] + L-Glutamine [extracellular] <=> L-Arginine [cytosol] + L-Glutamine [cytosol] | several | - | - | -
Cotransport of L-serine and H+ | 2 L-Serine [extracellular] + 2 H+ [extracellular] <=> 2 L-Serine [cytosol] + 2 H+ [cytosol] | several | - | - | -
Atp Phosphohydrolase (Polar-Amino-Acid-Importing) | L-Lysine [extracellular] + H2O [extracellular] + ATP [cytosol] => ADP [cytosol] + Phosphate [cytosol] + L-Lysine [cytosol] + H+ [cytosol] | several | 3.6.3.21 | - | -
Trans-Rxnavi-26568.Ce | O2 [extracellular] <=> O2 [cytosol] | several | - | - | -
Trans-Rxnbwi-115637.Ce.Maizeexp.Asn_Asn | H+ [extracellular] + L-Asparagine [extracellular] <=> H+ [cytosol] + L-Asparagine [cytosol] | several | - | - | -
Cotransport of L-leucine and H+ | 2 H+ [extracellular] + 2 L-Leucine [extracellular] <=> 2 H+ [cytosol] + 2 L-Leucine [cytosol] | several | - | - | -
Ferric Iron Updtake (Oxidizing), Plasma Membrane | O2 [extracellular] + 4 H+ [extracellular] + 4 Fe2+ [extracellular] <=> 2 H2O [cytosol] + 4 fe3 [cytosol] | several | - | - | -
Trans-Rxnbwi-115637.Ce.Maizeexp.Ile_Ile | H+ [extracellular] + L-Isoleucine [extracellular] <=> H+ [cytosol] + L-Isoleucine [cytosol] | several | - | - | -
Cotransport of L-cysteine and H+ | 2 H+ [extracellular] + 2 L-Cysteine [extracellular] <=> 2 H+ [cytosol] + 2 L-Cysteine [cytosol] | several | - | - | -
Trans-Rxnbwi-115637.Ce.Maizeexp.Trp_Trp | L-Tryptophan [extracellular] + H+ [extracellular] <=> L-Tryptophan [cytosol] + H+ [cytosol] | several | 2.A.3.1.- | - | -
Cotransport of L-alanine and H+ | 2 L-Alanine [extracellular] + 2 H+ [extracellular] <=> 2 L-Alanine [cytosol] + 2 H+ [cytosol] | several | - | - | -
Cotransport of L-glycine and H+ | 2 Glycine [extracellular] + 2 H+ [extracellular] <=> 2 Glycine [cytosol] + 2 H+ [cytosol] | several | - | - | -
- | L-Glutamate [extracellular] + L-Proline [extracellular] <=> L-Glutamate [cytosol] + L-Proline [cytosol] | several | - | - | -
aspartate-glutamate peroxisomal shuttle | L-Glutamate [extracellular] + L-Aspartate [extracellular] <=> L-Glutamate [cytosol] + L-Aspartate [cytosol] | several | - | - | -
Cotransport of L-methionine and H+ | 2 L-Methionine [extracellular] + 2 H+ [extracellular] <=> 2 L-Methionine [cytosol] + 2 H+ [cytosol] | several | - | - | -
Trans-Rxnbwi-115637.Ce.Maizeexp.Tyr_Tyr | L-Tyrosine [extracellular] + H+ [extracellular] <=> H+ [cytosol] + L-Tyrosine [cytosol] | several | 2.A.3.1.- | - | -

Subsystem: Transport